Exchange/demand reaction in Phocaeicola massiliensis
Subsystem of Bacteroides_massiliensis_B846dnLKV334 (opencobra/cobratoolbox), a genome-scale metabolic model of Phocaeicola massiliensis. It holds 113 reactions and 103 genes.

- H2O + ATP → H+ + ADP + phosphate in the cytosol. DM atp(c), encoded by g.29559.CDS.3336.
- → DNA replication in the cytosol. DNA replication, encoded by unknown gene and (g.29559.CDS.2266 or g.29559.CDS.3818 or g.29559.CDS.2974 or g.29559.CDS.685 or g.29559.CDS.3784 or g.29559.CDS.3813 or g.29559.CDS.1455 or g.29559.CDS.2228) and g.29559.CDS.2804 and unknown genes and g.29559.CDS.1290 and g.29559.CDS.1047 and unknown gene and g.29559.CDS.3026 and g.29559.CDS.541 and g.29559.CDS.540 and g.29559.CDS.1228 and g.29559.CDS.2088 and unknown gene and g.29559.CDS.3869 and g.29559.CDS.54 and g.29559.CDS.432 and g.29559.CDS.1266 and g.29559.CDS.2362 and g.29559.CDS.2918 and g.29559.CDS.318 and unknown gene.
- → Protein biosynthesis in the cytosol. Protein biosynthesis, encoded by g.29559.CDS.2361 and g.29559.CDS.2290 and unknown gene and g.29559.CDS.2185 and g.29559.CDS.3471 and g.29559.CDS.2229 and g.29559.CDS.2171 and unknown genes and g.29559.CDS.380 and g.29559.CDS.2637 and g.29559.CDS.720 and g.29559.CDS.1875 and g.29559.CDS.2009 and g.29559.CDS.629 and g.29559.CDS.2465 and unknown gene and g.29559.CDS.1075 and g.29559.CDS.2341 and g.29559.CDS.3129 and g.29559.CDS.1160 and g.29559.CDS.1046 and unknown gene and g.29559.CDS.2090 and g.29559.CDS.2432 and g.29559.CDS.1273 and g.29559.CDS.2941 and g.29559.CDS.2780 and g.29559.CDS.229 and g.29559.CDS.2818 and g.29559.CDS.2163 and g.29559.CDS.2440 and g.29559.CDS.2333 and g.29559.CDS.377 and g.29559.CDS.2957 and g.29559.CDS.1348 and g.29559.CDS.965 and g.29559.CDS.2511 and g.29559.CDS.3913 and unknown gene and g.29559.CDS.3411 and g.29559.CDS.3962 and g.29559.CDS.922 and g.29559.CDS.2117 and g.29559.CDS.2597 and unknown gene and g.29559.CDS.89 and g.29559.CDS.2209 and g.29559.CDS.2376 and g.29559.CDS.7 and g.29559.CDS.2955 and g.29559.CDS.1400 and g.29559.CDS.3966 and g.29559.CDS.2546 and g.29559.CDS.2001 and g.29559.CDS.2414 and g.29559.CDS.2247 and g.29559.CDS.2186 and g.29559.CDS.2874 and g.29559.CDS.3578 and g.29559.CDS.676 and g.29559.CDS.2568 and g.29559.CDS.2737 and g.29559.CDS.2244 and g.29559.CDS.2735 and g.29559.CDS.2565 and g.29559.CDS.2841 and g.29559.CDS.2421 and g.29559.CDS.2085 and g.29559.CDS.3062 and g.29559.CDS.3636 and g.29559.CDS.1961 and g.29559.CDS.3529 and g.29559.CDS.2719 and g.29559.CDS.2736 and g.29559.CDS.2295 and g.29559.CDS.3257.
- → RNA transcription in the cytosol. RNA transcription, encoded by g.29559.CDS.2938 and unknown genes and g.29559.CDS.3330 and g.29559.CDS.3736 and g.29559.CDS.2002 and g.29559.CDS.2471 and g.29559.CDS.479 and unknown gene and g.29559.CDS.1114 and unknown gene and g.29559.CDS.3717 and g.29559.CDS.2894.
Boundary reactions, cytosol, leaves the system: 5-Methylthio-D-ribose; L-homocysteine; Produced biomass.
Boundary reactions, cytosol, both ways: 4,5-dihydroxy-2,3-pentanedione.
Boundary reactions, extracellular space, both ways: meso-2,6-Diaminoheptanedioate; 2-Demethylmenaquinone 8; 2-Oxobutanoate; 4-Aminobenzoate; acetate; Adenine; Adenosine; Adenosylcobalamin; L-alanine; AMP; L-argininium(1+); L-asparagine; L-aspartate(1-); calcium(2+); Cob(I)alamin; L-cysteinylglycine; Chloride; Co2+; cytosine; Cu2+; Cytidine; 2-deoxyadenosine; Deoxycytidine; glycochenodeoxycholate; Deoxyguanosine; Fe2+; Fe3+; Formate; glycocholate; D-glucose; L-glutamine; Glycine; Glycerol; Guanosine; Reduced glutathione; Guanine; proton; Water; potassium; Lactose; L-lysinium(1+); Maltose; L-methionine; magnesium; Mn2+; Menaquinone 8; Sodium; Nicotinate; Nicotinamide; octadecenoate (n-C18:1); Ornithine; L-phenylalanine; Protoheme; hydrogenphosphate; L-proline; Putrescine; Pyridoxamine; Pyridoxal; Pyridoxine; Ubiquinone-8; L-serine; Siroheme; sulfate; Spermidine; Sucrose; taurocholate; taurochenodeoxycholate; Thiamin; L-threonine; Thymidine; L-valine; Xanthine; Zinc.
Boundary reactions, extracellular space, leaves the system: chenodeoxycholate; acetaldehyde; Arsenobetaine; Cob(II)alamin; Cadmium; Cholate; carbon dioxide; chromate; crotonobetaine; Deoxyinosine; Deoxyuridine; galactitol; D-Galacturonate; gamma-butyrobetaine; glycolaldehyde; D-glucuronate; glycine betaine; Hydrogen; Hg2+; Inosine; (R)-lactate; (S)-lactate; D-Mannose; Ammonium; O2; Lead; propionate; Diphosphate; Raffinose; Succinate; Taurine; Uridine.

Genes: g.29559.CDS.3336, g.29559.CDS.2266, g.29559.CDS.3818, g.29559.CDS.2974, g.29559.CDS.685, g.29559.CDS.3784, g.29559.CDS.3813, g.29559.CDS.1455, g.29559.CDS.2228, g.29559.CDS.2804, g.29559.CDS.1290, g.29559.CDS.1047, g.29559.CDS.3026, g.29559.CDS.541, g.29559.CDS.540, g.29559.CDS.1228, g.29559.CDS.2088, g.29559.CDS.3869, g.29559.CDS.54, g.29559.CDS.432, g.29559.CDS.1266, g.29559.CDS.2362, g.29559.CDS.2918, g.29559.CDS.318, g.29559.CDS.2361, g.29559.CDS.2290, g.29559.CDS.2185, g.29559.CDS.3471, g.29559.CDS.2229, g.29559.CDS.2171, g.29559.CDS.380, g.29559.CDS.2637, g.29559.CDS.720, g.29559.CDS.1875, g.29559.CDS.2009, g.29559.CDS.629, g.29559.CDS.2465, g.29559.CDS.1075, g.29559.CDS.2341, g.29559.CDS.3129, g.29559.CDS.1160, g.29559.CDS.1046, g.29559.CDS.2090, g.29559.CDS.2432, g.29559.CDS.1273, g.29559.CDS.2941, g.29559.CDS.2780, g.29559.CDS.229, g.29559.CDS.2818, g.29559.CDS.2163, g.29559.CDS.2440, g.29559.CDS.2333, g.29559.CDS.377, g.29559.CDS.2957, g.29559.CDS.1348, g.29559.CDS.965, g.29559.CDS.2511, g.29559.CDS.3913, g.29559.CDS.3411, g.29559.CDS.3962, g.29559.CDS.922, g.29559.CDS.2117, g.29559.CDS.2597, g.29559.CDS.89, g.29559.CDS.2209, g.29559.CDS.2376, g.29559.CDS.7, g.29559.CDS.2955, g.29559.CDS.1400, g.29559.CDS.3966, g.29559.CDS.2546, g.29559.CDS.2001, g.29559.CDS.2414, g.29559.CDS.2247, g.29559.CDS.2186, g.29559.CDS.2874, g.29559.CDS.3578, g.29559.CDS.676, g.29559.CDS.2568, g.29559.CDS.2737, g.29559.CDS.2244, g.29559.CDS.2735, g.29559.CDS.2565, g.29559.CDS.2841, g.29559.CDS.2421, g.29559.CDS.2085, g.29559.CDS.3062, g.29559.CDS.3636, g.29559.CDS.1961, g.29559.CDS.3529, g.29559.CDS.2719, g.29559.CDS.2736, g.29559.CDS.2295, g.29559.CDS.3257, g.29559.CDS.2938, g.29559.CDS.3330, g.29559.CDS.3736, g.29559.CDS.2002, g.29559.CDS.2471, g.29559.CDS.479, g.29559.CDS.1114, g.29559.CDS.3717, g.29559.CDS.2894